Pathway: Biosynthesis of amino acids - Cobetia amphilecti
KEGG pathway camh01230
Organism: Cobetia amphilecti (Prokaryotes > Bacteria > other Gammaproteobacteria > Cobetia)
Projected from a reference pathway through KEGG orthologs, so not all of it need apply to this organism.
Class: Pathway map

## Valine/isoleucine biosynthesis, pyruvate => valine / 2-oxobutanoate => isoleucine (module M00019, complete in this genome)
1. Pyruvate => (S)-2-Acetolactate. (S)-2-Acetolactate + CO2 <=> 2 Pyruvate (R00226, EC 2.2.1.6). Catalysed by acetolactate synthase I/II/III large subunit: LCW13_09475, LCW13_09550, LCW13_16160; acetolactate synthase I/III small subunit: ilvN (LCW13_16155).
2. (S)-2-Acetolactate <=> 3-Hydroxy-3-methyl-2-oxobutanoic acid (R05071, EC 1.1.1.86). Catalysed by ketol-acid reductoisomerase: ilvC (LCW13_16145).
3. 3-Hydroxy-3-methyl-2-oxobutanoic acid => (R)-2,3-Dihydroxy-3-methylbutanoate. (R)-2,3-Dihydroxy-3-methylbutanoate + NADP+ <=> 3-Hydroxy-3-methyl-2-oxobutanoic acid + NADPH + H+ (R04440, EC 1.1.1.86). Catalysed by ketol-acid reductoisomerase: ilvC.
- Alternative to steps 2-3: (S)-2-Acetolactate => (R)-2,3-Dihydroxy-3-methylbutanoate. (R)-2,3-Dihydroxy-3-methylbutanoate + NADP+ <=> (S)-2-Acetolactate + NADPH + H+ (R04439, EC 1.1.1.86). Catalysed by ketol-acid reductoisomerase: ilvC.
4. (R)-2,3-Dihydroxy-3-methylbutanoate => 3-Methyl-2-oxobutanoic acid. (R)-2,3-Dihydroxy-3-methylbutanoate <=> 3-Methyl-2-oxobutanoic acid + H2O (R04441, EC 4.2.1.9). Catalysed by dihydroxy-acid dehydratase: ilvD (LCW13_12875).
5. 3-Methyl-2-oxobutanoic acid <=> L-Valine. L-Valine + 2-Oxoglutarate <=> 3-Methyl-2-oxobutanoic acid + L-Glutamate (R01214, EC 2.6.1.42). Catalysed by branched-chain amino acid aminotransferase: LCW13_01475, LCW13_10935.
6. New starting compound: 2-Oxobutanoate => (S)-2-Aceto-2-hydroxybutanoate. Pyruvate + 2-Oxobutanoate <=> (S)-2-Aceto-2-hydroxybutanoate + CO2 (R08648, EC 2.2.1.6). Catalysed by acetolactate synthase I/II/III large subunit: LCW13_09475, LCW13_09550, LCW13_16160; acetolactate synthase I/III small subunit: ilvN.
7. (S)-2-Aceto-2-hydroxybutanoate <=> (R)-3-Hydroxy-3-methyl-2-oxopentanoate (R05069, EC 1.1.1.86). Catalysed by ketol-acid reductoisomerase: ilvC.
8. (R)-3-Hydroxy-3-methyl-2-oxopentanoate => (R)-2,3-Dihydroxy-3-methylpentanoate. (R)-2,3-Dihydroxy-3-methylpentanoate + NADP+ <=> (R)-3-Hydroxy-3-methyl-2-oxopentanoate + NADPH + H+ (R05068, EC 1.1.1.86). Catalysed by ketol-acid reductoisomerase: ilvC.
9. (R)-2,3-Dihydroxy-3-methylpentanoate => (S)-3-Methyl-2-oxopentanoic acid. (R)-2,3-Dihydroxy-3-methylpentanoate <=> (S)-3-Methyl-2-oxopentanoic acid + H2O (R05070, EC 4.2.1.9). Catalysed by dihydroxy-acid dehydratase: ilvD.
10. (S)-3-Methyl-2-oxopentanoic acid <=> L-Isoleucine. L-Isoleucine + 2-Oxoglutarate <=> (S)-3-Methyl-2-oxopentanoic acid + L-Glutamate (R02199, EC 2.6.1.42). Catalysed by branched-chain amino acid aminotransferase: LCW13_01475, LCW13_10935.

## Lysine biosynthesis, succinyl-DAP pathway, aspartate => lysine (module M00016, complete in this genome)
1. L-Aspartate => 4-Phospho-L-aspartate. ATP + L-Aspartate <=> ADP + 4-Phospho-L-aspartate (R00480, EC 2.7.2.4). Catalysed by aspartate kinase: LCW13_15260.
2. 4-Phospho-L-aspartate => L-Aspartate 4-semialdehyde. L-Aspartate 4-semialdehyde + Orthophosphate + NADP+ <=> 4-Phospho-L-aspartate + NADPH + H+ (R02291, EC 1.2.1.11). Catalysed by aspartate-semialdehyde dehydrogenase: asd (LCW13_05175).
3. L-Aspartate 4-semialdehyde => (2S,4S)-4-Hydroxy-2,3,4,5-tetrahydrodipicolinate. L-Aspartate 4-semialdehyde + Pyruvate <=> (2S,4S)-4-Hydroxy-2,3,4,5-tetrahydrodipicolinate + H2O (R10147, EC 4.3.3.7). Catalysed by 4-hydroxy-tetrahydrodipicolinate synthase: dapA (LCW13_14795).
4. (2S,4S)-4-Hydroxy-2,3,4,5-tetrahydrodipicolinate => 2,3,4,5-Tetrahydrodipicolinate. 2,3,4,5-Tetrahydrodipicolinate + NAD+ + H2O <=> (2S,4S)-4-Hydroxy-2,3,4,5-tetrahydrodipicolinate + NADH + H+ (R04198, EC 1.17.1.8). Catalysed by 4-hydroxy-tetrahydrodipicolinate reductase: dapB (LCW13_00775). Alternatively: 2,3,4,5-Tetrahydrodipicolinate + NADP+ + H2O <=> (2S,4S)-4-Hydroxy-2,3,4,5-tetrahydrodipicolinate + NADPH + H+ (R04199, EC 1.17.1.8). Catalysed by 4-hydroxy-tetrahydrodipicolinate reductase: dapB.
5. 2,3,4,5-Tetrahydrodipicolinate => N-Succinyl-2-L-amino-6-oxoheptanedioate. Succinyl-CoA + 2,3,4,5-Tetrahydrodipicolinate + H2O <=> CoA + N-Succinyl-2-L-amino-6-oxoheptanedioate (R04365, EC 2.3.1.117). Catalysed by 2,3,4,5-tetrahydropyridine-2,6-dicarboxylate N-succinyltransferase: dapD (LCW13_15615).
6. N-Succinyl-2-L-amino-6-oxoheptanedioate => N-Succinyl-LL-2,6-diaminoheptanedioate. N-Succinyl-LL-2,6-diaminoheptanedioate + 2-Oxoglutarate <=> N-Succinyl-2-L-amino-6-oxoheptanedioate + L-Glutamate (R04475, EC 2.6.1.17). Catalysed by N-succinyldiaminopimelate aminotransferase: dapC (LCW13_15605).
7. N-Succinyl-LL-2,6-diaminoheptanedioate => LL-2,6-Diaminoheptanedioate. N-Succinyl-LL-2,6-diaminoheptanedioate + H2O <=> Succinate + LL-2,6-Diaminoheptanedioate (R02734, EC 3.5.1.18). Catalysed by succinyl-diaminopimelate desuccinylase: dapE (LCW13_15620).
8. LL-2,6-Diaminoheptanedioate <=> meso-2,6-Diaminoheptanedioate (R02735, EC 5.1.1.7). Catalysed by diaminopimelate epimerase: dapF (LCW13_00650).
9. meso-2,6-Diaminoheptanedioate => L-Lysine. meso-2,6-Diaminoheptanedioate <=> L-Lysine + CO2 (R00451, EC 4.1.1.20). Catalysed by diaminopimelate decarboxylase: lysA (LCW13_00655).

## Shikimate pathway, phosphoenolpyruvate + erythrose-4P => chorismate (module M00022, complete in this genome)
1. Phosphoenolpyruvate + D-Erythrose 4-phosphate => 2-Dehydro-3-deoxy-D-arabino-heptonate 7-phosphate. Phosphoenolpyruvate + D-Erythrose 4-phosphate + H2O <=> 2-Dehydro-3-deoxy-D-arabino-heptonate 7-phosphate + Orthophosphate (R01826, EC 2.5.1.54). Catalysed by 3-deoxy-7-phosphoheptulonate synthase: LCW13_04705, LCW13_15460.
2. 2-Dehydro-3-deoxy-D-arabino-heptonate 7-phosphate => 3-Dehydroquinate. 2-Dehydro-3-deoxy-D-arabino-heptonate 7-phosphate <=> 3-Dehydroquinate + Orthophosphate (R03083, EC 4.2.3.4). Catalysed by 3-dehydroquinate synthase: aroB (LCW13_15320).
3. 3-Dehydroquinate => 3-Dehydroshikimate. 3-Dehydroquinate <=> 3-Dehydroshikimate + H2O (R03084, EC 4.2.1.10). Catalysed by 3-dehydroquinate dehydratase II: aroQ (LCW13_04170).
4. 3-Dehydroshikimate => Shikimate. Shikimate + NADP+ <=> 3-Dehydroshikimate + NADPH + H+ (R02413, EC 1.1.1.25). Catalysed by shikimate dehydrogenase: aroE (LCW13_14550).
5. Shikimate => Shikimate 3-phosphate. ATP + Shikimate <=> ADP + Shikimate 3-phosphate (R02412, EC 2.7.1.71). Catalysed by shikimate kinase: aroK (LCW13_15325).
6. Shikimate 3-phosphate => 5-O-(1-Carboxyvinyl)-3-phosphoshikimate. Phosphoenolpyruvate + Shikimate 3-phosphate <=> Orthophosphate + 5-O-(1-Carboxyvinyl)-3-phosphoshikimate (R03460, EC 2.5.1.19). Catalysed by cyclohexadieny/prephenate dehydrogenase / 3-phosphoshikimate 1-carboxyvinyltransferase: LCW13_13385.
7. 5-O-(1-Carboxyvinyl)-3-phosphoshikimate => Chorismate. 5-O-(1-Carboxyvinyl)-3-phosphoshikimate <=> Chorismate + Orthophosphate (R01714, EC 4.2.3.5). Catalysed by chorismate synthase: aroC (LCW13_05135).

## Histidine biosynthesis, PRPP => histidine (module M00026, complete in this genome)
1. 5-Phospho-alpha-D-ribose 1-diphosphate => 1-(5-Phospho-D-ribosyl)-ATP. 1-(5-Phospho-D-ribosyl)-ATP + Diphosphate <=> ATP + 5-Phospho-alpha-D-ribose 1-diphosphate (R01071, EC 2.4.2.17). Catalysed by ATP phosphoribosyltransferase: hisG (LCW13_03615); ATP phosphoribosyltransferase regulatory subunit: LCW13_05475.
2. 1-(5-Phospho-D-ribosyl)-ATP => Phosphoribosyl-AMP. 1-(5-Phospho-D-ribosyl)-ATP + H2O <=> Phosphoribosyl-AMP + Diphosphate (R04035, EC 3.6.1.31). Catalysed by phosphoribosyl-ATP pyrophosphohydrolase: LCW13_15420.
3. Phosphoribosyl-AMP => 5-(5-Phospho-D-ribosylaminoformimino)-1-(5-phosphoribosyl)-imidazole-4-carboxamide. Phosphoribosyl-AMP + H2O <=> 5-(5-Phospho-D-ribosylaminoformimino)-1-(5-phosphoribosyl)-imidazole-4-carboxamide (R04037, EC 3.5.4.19). Catalysed by phosphoribosyl-AMP cyclohydrolase: hisI (LCW13_09010).
4. 5-(5-Phospho-D-ribosylaminoformimino)-1-(5-phosphoribosyl)-imidazole-4-carboxamide <=> N-(5'-Phospho-D-1'-ribulosylformimino)-5-amino-1-(5''-phospho-D-ribosyl)-4-imidazolecarboxamide (R04640, EC 5.3.1.16). Catalysed by phosphoribosylformimino-5-aminoimidazole carboxamide ribotide isomerase: hisA (LCW13_01080).
5. N-(5'-Phospho-D-1'-ribulosylformimino)-5-amino-1-(5''-phospho-D-ribosyl)-4-imidazolecarboxamide => D-erythro-1-(Imidazol-4-yl)glycerol 3-phosphate. N-(5'-Phospho-D-1'-ribulosylformimino)-5-amino-1-(5''-phospho-D-ribosyl)-4-imidazolecarboxamide + L-Glutamine <=> D-erythro-1-(Imidazol-4-yl)glycerol 3-phosphate + 1-(5'-Phosphoribosyl)-5-amino-4-imidazolecarboxamide + L-Glutamate (R04558, EC 4.3.2.10). Catalysed by imidazole glycerol-phosphate synthase subunit HisF: hisF (LCW13_01075); imidazole glycerol-phosphate synthase subunit HisH: hisH (LCW13_01085).
6. D-erythro-1-(Imidazol-4-yl)glycerol 3-phosphate => 3-(Imidazol-4-yl)-2-oxopropyl phosphate. D-erythro-1-(Imidazol-4-yl)glycerol 3-phosphate <=> 3-(Imidazol-4-yl)-2-oxopropyl phosphate + H2O (R03457, EC 4.2.1.19). Catalysed by imidazoleglycerol-phosphate dehydratase: hisB (LCW13_01090).
7. 3-(Imidazol-4-yl)-2-oxopropyl phosphate => L-Histidinol phosphate. L-Histidinol phosphate + 2-Oxoglutarate <=> 3-(Imidazol-4-yl)-2-oxopropyl phosphate + L-Glutamate (R03243, EC 2.6.1.9). Catalysed by histidinol-phosphate aminotransferase: LCW13_00470, hisC (LCW13_01020), LCW13_07340.
8. L-Histidinol phosphate => L-Histidinol. Reaction R03013. No gene is listed for this step.
9. L-Histidinol => L-Histidinal. L-Histidinol + NAD+ <=> L-Histidinal + NADH + H+ (R03012, EC 1.1.1.23). Catalysed by histidinol dehydrogenase: hisD (LCW13_03620).
10. L-Histidinal => L-Histidine. L-Histidinal + H2O + NAD+ <=> L-Histidine + NADH + H+ (R01163, EC 1.1.1.23). Catalysed by histidinol dehydrogenase: hisD.

## Tryptophan biosynthesis, chorismate => tryptophan (module M00023, complete in this genome)
1. Chorismate => Anthranilate. Chorismate + Ammonia <=> Anthranilate + Pyruvate + H2O (R00985, EC 4.1.3.27). Catalysed by anthranilate synthase component I: trpE (LCW13_03190); anthranilate synthase component II: LCW13_03195. Alternatively: Chorismate + L-Glutamine <=> Anthranilate + Pyruvate + L-Glutamate (R00986, EC 4.1.3.27). Catalysed by anthranilate synthase component I: trpE; anthranilate synthase component II: LCW13_03195.
2. Anthranilate => N-(5-Phospho-D-ribosyl)anthranilate. N-(5-Phospho-D-ribosyl)anthranilate + Diphosphate <=> Anthranilate + 5-Phospho-alpha-D-ribose 1-diphosphate (R01073, EC 2.4.2.18). Catalysed by anthranilate phosphoribosyltransferase: trpD (LCW13_03200).
3. N-(5-Phospho-D-ribosyl)anthranilate <=> 1-(2-Carboxyphenylamino)-1-deoxy-D-ribulose 5-phosphate (R03509, EC 5.3.1.24). Catalysed by phosphoribosylanthranilate isomerase: LCW13_05190.
4. 1-(2-Carboxyphenylamino)-1-deoxy-D-ribulose 5-phosphate => Indoleglycerol phosphate. 1-(2-Carboxyphenylamino)-1-deoxy-D-ribulose 5-phosphate <=> Indoleglycerol phosphate + CO2 + H2O (R03508, EC 4.1.1.48). Catalysed by indole-3-glycerol phosphate synthase: trpC (LCW13_03205).
5. Indoleglycerol phosphate => L-Tryptophan. L-Serine + Indoleglycerol phosphate <=> L-Tryptophan + D-Glyceraldehyde 3-phosphate + H2O (R02722, EC 4.2.1.20). Catalysed by tryptophan synthase alpha chain: trpA (LCW13_05260); tryptophan synthase beta chain: trpB (LCW13_05255).

## Glycolysis, core module involving three-carbon compounds (module M00002, complete in this genome)
1. Glycerone phosphate <=> D-Glyceraldehyde 3-phosphate. D-Glyceraldehyde 3-phosphate <=> Glycerone phosphate (R01015, EC 5.3.1.1). Catalysed by triosephosphate isomerase (TIM): tpiA (LCW13_00825).
2. D-Glyceraldehyde 3-phosphate <=> 3-Phospho-D-glyceroyl phosphate. D-Glyceraldehyde 3-phosphate + Orthophosphate + NAD+ <=> 3-Phospho-D-glyceroyl phosphate + NADH + H+ (R01061, EC 1.2.1.12). Catalysed by glyceraldehyde 3-phosphate dehydrogenase (phosphorylating): LCW13_04400, gap (LCW13_13215).
3. 3-Phospho-D-glyceroyl phosphate <=> 3-Phospho-D-glycerate. ATP + 3-Phospho-D-glycerate <=> ADP + 3-Phospho-D-glyceroyl phosphate (R01512, EC 2.7.2.3). Catalysed by phosphoglycerate kinase: LCW13_16850.
4. 3-Phospho-D-glycerate <=> 2-Phospho-D-glycerate. 2-Phospho-D-glycerate <=> 3-Phospho-D-glycerate (R01518, EC 5.4.2.11, 5.4.2.12). Catalysed by 2,3-bisphosphoglycerate-independent phosphoglycerate mutase: gpmI (LCW13_00170); 2,3-bisphosphoglycerate-dependent phosphoglycerate mutase: LCW13_07775.
5. 2-Phospho-D-glycerate <=> Phosphoenolpyruvate. 2-Phospho-D-glycerate <=> Phosphoenolpyruvate + H2O (R00658, EC 4.2.1.11). Catalysed by enolase 1/2/3: eno (LCW13_15295).
6. Phosphoenolpyruvate => Pyruvate. ATP + Pyruvate <=> ADP + Phosphoenolpyruvate (R00200, EC 2.7.1.40). Catalysed by pyruvate kinase: pyk (LCW13_04340).

## Threonine biosynthesis, aspartate => homoserine => threonine (module M00018, complete in this genome)
1. L-Aspartate => 4-Phospho-L-aspartate. Reaction R00480 (LCW13_15260), as in step 1 of module M00016.
2. 4-Phospho-L-aspartate => L-Aspartate 4-semialdehyde. Reaction R02291 (asd), as in step 2 of module M00016.
3. L-Aspartate 4-semialdehyde => L-Homoserine. L-Homoserine + NAD+ <=> L-Aspartate 4-semialdehyde + NADH + H+ (R01773, EC 1.1.1.3). Catalysed by homoserine dehydrogenase: LCW13_15890. Alternatively: L-Homoserine + NADP+ <=> L-Aspartate 4-semialdehyde + NADPH + H+ (R01775, EC 1.1.1.3). Catalysed by homoserine dehydrogenase: LCW13_15890.
4. L-Homoserine => O-Phospho-L-homoserine. ATP + L-Homoserine <=> ADP + O-Phospho-L-homoserine (R01771, EC 2.7.1.39). Catalysed by homoserine kinase type II: LCW13_01175.
5. O-Phospho-L-homoserine => L-Threonine. O-Phospho-L-homoserine + H2O <=> L-Threonine + Orthophosphate (R01466, EC 4.2.3.1). Catalysed by threonine synthase: thrC (LCW13_15885).

## Pentose phosphate pathway, non-oxidative phase, fructose-6P => ribose-5P (module M00007, complete in this genome)
1. D-Fructose 6-phosphate + D-Glyceraldehyde 3-phosphate <=> D-Erythrose 4-phosphate + D-Xylulose 5-phosphate (R01067, EC 2.2.1.1). Catalysed by transketolase: tkt (LCW13_16840).
2. D-Erythrose 4-phosphate + D-Fructose 6-phosphate <=> Sedoheptulose 7-phosphate + D-Glyceraldehyde 3-phosphate. Sedoheptulose 7-phosphate + D-Glyceraldehyde 3-phosphate <=> D-Erythrose 4-phosphate + D-Fructose 6-phosphate (R08575, EC 2.2.1.2). Catalysed by transaldolase: tal (LCW13_02830).
3. Sedoheptulose 7-phosphate + D-Glyceraldehyde 3-phosphate <=> D-Ribose 5-phosphate + D-Xylulose 5-phosphate (R01641, EC 2.2.1.1). Catalysed by transketolase: tkt.
4. D-Xylulose 5-phosphate <=> D-Ribulose 5-phosphate. D-Ribulose 5-phosphate <=> D-Xylulose 5-phosphate (R01529, EC 5.1.3.1). Catalysed by ribulose-phosphate 3-epimerase: rpe (LCW13_03170).
5. D-Ribulose 5-phosphate <=> D-Ribose 5-phosphate. D-Ribose 5-phosphate <=> D-Ribulose 5-phosphate (R01056, EC 5.3.1.6). Catalysed by ribose 5-phosphate isomerase A: rpiA (LCW13_00115).

## Serine biosynthesis, glycerate-3P => serine (module M00020, complete in this genome)
1. 3-Phospho-D-glycerate <=> 3-Phosphonooxypyruvate. 3-Phospho-D-glycerate + NAD+ <=> 3-Phosphonooxypyruvate + NADH + H+ (R01513, EC 1.1.1.95). Catalysed by D-3-phosphoglycerate dehydrogenase / 2-oxoglutarate reductase: serA (LCW13_00230).
2. 3-Phosphonooxypyruvate <=> O-Phospho-L-serine. O-Phospho-L-serine + 2-Oxoglutarate <=> 3-Phosphonooxypyruvate + L-Glutamate (R04173, EC 2.6.1.52). Catalysed by phosphoserine aminotransferase: serC (LCW13_13395).
3. O-Phospho-L-serine => L-Serine. O-Phospho-L-serine + H2O <=> L-Serine + Orthophosphate (R00582, EC 3.1.3.3). Catalysed by phosphoserine phosphatase: serB (LCW13_05370).

## Citrate cycle, first carbon oxidation, oxaloacetate => 2-oxoglutarate (module M00010, complete in this genome)
1. Oxaloacetate + Acetyl-CoA => Citrate. Citrate + CoA <=> Acetyl-CoA + H2O + Oxaloacetate (R00351, EC 2.3.3.1, 2.3.3.5). Catalysed by citrate synthase: gltA (LCW13_02625); 2-methylcitrate synthase: prpC (LCW13_02930).
2. Citrate => Isocitrate. Citrate <=> cis-Aconitate + H2O (R01325, EC 4.2.1.3). Catalysed by aconitate hydratase: acnA (LCW13_15660); aconitate hydratase 2 / 2-methylisocitrate dehydratase: acnB (LCW13_12430). Then: Isocitrate <=> cis-Aconitate + H2O (R01900, EC 4.2.1.3). Catalysed by aconitate hydratase: acnA; aconitate hydratase 2 / 2-methylisocitrate dehydratase: acnB. Alternatively: Citrate <=> Isocitrate (R01324, EC 4.2.1.3). Catalysed by aconitate hydratase: acnA; aconitate hydratase 2 / 2-methylisocitrate dehydratase: acnB.
3. Isocitrate => 2-Oxoglutarate. Isocitrate + NADP+ <=> Oxalosuccinate + NADPH + H+ (R01899, EC 1.1.1.42). Catalysed by isocitrate dehydrogenase: icd (LCW13_13630). Then: Oxalosuccinate <=> 2-Oxoglutarate + CO2 (R00268, EC 1.1.1.42). Catalysed by isocitrate dehydrogenase: icd. Alternatively: Isocitrate + NADP+ <=> 2-Oxoglutarate + CO2 + NADPH + H+ (R00267, EC 1.1.1.42). Catalysed by isocitrate dehydrogenase: icd.

## Proline biosynthesis, glutamate => proline (module M00015, complete in this genome)
1. L-Glutamate => L-Glutamyl 5-phosphate. ATP + L-Glutamate <=> ADP + L-Glutamyl 5-phosphate (R00239, EC 2.7.2.11). Catalysed by glutamate 5-kinase: proB (LCW13_16315).
2. L-Glutamyl 5-phosphate => L-Glutamate 5-semialdehyde. L-Glutamate 5-semialdehyde + Orthophosphate + NADP+ <=> L-Glutamyl 5-phosphate + NADPH + H+ (R03313, EC 1.2.1.41). Catalysed by glutamate-5-semialdehyde dehydrogenase: LCW13_04240.
3. L-Glutamate 5-semialdehyde => (S)-1-Pyrroline-5-carboxylate. L-Glutamate 5-semialdehyde <=> (S)-1-Pyrroline-5-carboxylate + H2O (R03314). Non-enzymatic.
4. (S)-1-Pyrroline-5-carboxylate => L-Proline. L-Proline + NADP+ <=> (S)-1-Pyrroline-5-carboxylate + NADPH + H+ (R01251, EC 1.5.1.2). Catalysed by pyrroline-5-carboxylate reductase: proC (LCW13_00970), LCW13_04015.

## Arginine biosynthesis, ornithine => arginine (module M00844, complete in this genome)
1. Carbamoyl phosphate + L-Ornithine => L-Citrulline. Carbamoyl phosphate + L-Ornithine <=> Orthophosphate + L-Citrulline (R01398, EC 2.1.3.3). Catalysed by ornithine carbamoyltransferase: argF (LCW13_12755).
2. L-Citrulline + L-Aspartate => N-(L-Arginino)succinate. ATP + L-Citrulline + L-Aspartate <=> AMP + Diphosphate + N-(L-Arginino)succinate (R01954, EC 6.3.4.5). Catalysed by argininosuccinate synthase: LCW13_12740.
3. N-(L-Arginino)succinate => L-Arginine + Fumarate. N-(L-Arginino)succinate <=> Fumarate + L-Arginine (R01086, EC 4.3.2.1). Catalysed by argininosuccinate lyase: argH (LCW13_00665).

## Cysteine biosynthesis, serine => cysteine (module M00021, complete in this genome)
1. L-Serine => O-Acetyl-L-serine. L-Serine + Acetyl-CoA <=> O-Acetyl-L-serine + CoA (R00586, EC 2.3.1.30). Catalysed by serine O-acetyltransferase: cysE (LCW13_14455).
2. O-Acetyl-L-serine + Hydrogen sulfide => L-Cysteine. O-Acetyl-L-serine + Hydrogen sulfide <=> L-Cysteine + Acetate (R00897, EC 2.5.1.47). Catalysed by cysteine synthase: cysK (LCW13_02795), LCW13_14045.

## Methionine biosynthesis, aspartate => homoserine => methionine (module M00017, partly present)
1. L-Aspartate => 4-Phospho-L-aspartate. Reaction R00480 (LCW13_15260), as in step 1 of module M00016.
2. 4-Phospho-L-aspartate => L-Aspartate 4-semialdehyde. Reaction R02291 (asd), as in step 2 of module M00016.
3. L-Aspartate 4-semialdehyde => L-Homoserine. Reaction R01773 (LCW13_15890), as in step 3 of module M00018. Alternatively: Reaction R01775 (LCW13_15890), as in step 3 of module M00018.
4. L-Homoserine => O-Succinyl-L-homoserine. Succinyl-CoA + L-Homoserine <=> CoA + O-Succinyl-L-homoserine (R01777, EC 2.3.1.46). Catalysed by homoserine O-acetyltransferase/O-succinyltransferase: LCW13_00960.
5. O-Succinyl-L-homoserine => L-Cystathionine. Reaction R03260. No gene is listed for this step.
6. From the product of step 3: L-Homoserine => O-Phospho-L-homoserine. Reaction R01771 (LCW13_01175), as in step 4 of module M00018.
7. O-Phospho-L-homoserine => L-Cystathionine. Reaction R13363. No gene is listed for this step.
8. L-Cystathionine => L-Homocysteine. L-Cystathionine + H2O <=> L-Homocysteine + Ammonia + Pyruvate (R01286, EC 4.4.1.13). Catalysed by cysteine-S-conjugate beta-lyase: LCW13_16020.
9. L-Homocysteine => L-Methionine. 5-Methyltetrahydrofolate + L-Homocysteine <=> Tetrahydrofolate + L-Methionine (R00946, EC 2.1.1.13). Catalysed by 5-methyltetrahydrofolate--homocysteine methyltransferase: metH (LCW13_09095). Alternatively: 5-Methyltetrahydropteroyltri-L-glutamate + L-Homocysteine <=> Tetrahydropteroyltri-L-glutamate + L-Methionine (R04405, EC 2.1.1.14). Catalysed by 5-methyltetrahydropteroyltriglutamate--homocysteine methyltransferase: LCW13_06645.

## Arginine biosynthesis, glutamate => acetylcitrulline => arginine (module M00845, partly present)
1. L-Glutamate => N-Acetyl-L-glutamate. Acetyl-CoA + L-Glutamate <=> CoA + N-Acetyl-L-glutamate (R00259, EC 2.3.1.1). Catalysed by glutamate N-acetyltransferase / amino-acid N-acetyltransferase: argJ (LCW13_03800); amino-acid N-acetyltransferase: argA (LCW13_02040); N-acetylglutamate synthase: LCW13_15200.
2. N-Acetyl-L-glutamate => N-Acetyl-L-glutamate 5-phosphate. ATP + N-Acetyl-L-glutamate <=> ADP + N-Acetyl-L-glutamate 5-phosphate (R02649, EC 2.7.2.8). Catalysed by acetylglutamate kinase: argB (LCW13_15735).
3. N-Acetyl-L-glutamate 5-phosphate => N-Acetyl-L-glutamate 5-semialdehyde. N-Acetyl-L-glutamate 5-semialdehyde + Orthophosphate + NADP+ <=> N-Acetyl-L-glutamate 5-phosphate + NADPH + H+ (R03443, EC 1.2.1.38). Catalysed by N-acetyl-gamma-glutamyl-phosphate reductase: argC (LCW13_17290).
4. N-Acetyl-L-glutamate 5-semialdehyde => N-Acetylornithine. Reaction R02283. No gene is listed for this step.
5. N-Acetylornithine + Carbamoyl phosphate => N-Acetyl-L-citrulline. Reaction R07245. No gene is listed for this step.
6. N-Acetyl-L-citrulline => L-Citrulline. N-Acetyl-L-citrulline + H2O <=> Acetate + L-Citrulline (R09107, EC 3.5.1.16). Catalysed by acetylornithine deacetylase: argE (LCW13_12220).
7. L-Citrulline + L-Aspartate => N-(L-Arginino)succinate. Reaction R01954 (LCW13_12740), as in step 2 of module M00844.
8. N-(L-Arginino)succinate => L-Arginine + Fumarate. Reaction R01086 (argH), as in step 3 of module M00844.

## Ornithine biosynthesis, glutamate => ornithine (module M00028, partly present)
1. L-Glutamate => N-Acetyl-L-glutamate. Reaction R00259 (argJ, argA, LCW13_15200), as in step 1 of module M00845.
2. N-Acetyl-L-glutamate => N-Acetyl-L-glutamate 5-phosphate. Reaction R02649 (argB), as in step 2 of module M00845.
3. N-Acetyl-L-glutamate 5-phosphate => N-Acetyl-L-glutamate 5-semialdehyde. Reaction R03443 (argC), as in step 3 of module M00845.
4. N-Acetyl-L-glutamate 5-semialdehyde => N-Acetylornithine. Reaction R02283. No gene is listed for this step.
5. N-Acetylornithine => L-Ornithine. N-Acetylornithine + H2O <=> Acetate + L-Ornithine (R00669, EC 3.5.1.16). Catalysed by acetylornithine deacetylase: argE. Alternatively: N-Acetylornithine + L-Glutamate <=> L-Ornithine + N-Acetyl-L-glutamate (R02282, EC 2.3.1.35). Catalysed by glutamate N-acetyltransferase / amino-acid N-acetyltransferase: argJ.

## Isoleucine biosynthesis, pyruvate => 2-oxobutanoate (module M00535, partly present)
1. Pyruvate => (R)-2-Methylmalate. Reaction R07399. No gene is listed for this step.
2. (R)-2-Methylmalate => 2-Methylmaleate. (R)-2-Methylmalate <=> 2-Methylmaleate + H2O (R03896, EC 4.2.1.35). Catalysed by 3-isopropylmalate/(R)-2-methylmalate dehydratase large subunit: leuC (LCW13_05160); 3-isopropylmalate/(R)-2-methylmalate dehydratase small subunit: leuD (LCW13_05165).
3. 2-Methylmaleate => D-erythro-3-Methylmalate. 2-Methylmaleate + H2O <=> D-erythro-3-Methylmalate (R03898, EC 4.2.1.35). Catalysed by 3-isopropylmalate/(R)-2-methylmalate dehydratase large subunit: leuC; 3-isopropylmalate/(R)-2-methylmalate dehydratase small subunit: leuD.
4. D-erythro-3-Methylmalate => 2-Oxobutanoate. 2-Oxobutanoate + CO2 + NADH + H+ <=> D-erythro-3-Methylmalate + NAD+ (R00994, EC 1.1.1.85). Catalysed by 3-isopropylmalate dehydrogenase: leuB (LCW13_05170).

## Cysteine biosynthesis, methionine => cysteine (module M00609, partly present)
1. L-Methionine => S-Adenosyl-L-methionine. Orthophosphate + Diphosphate + S-Adenosyl-L-methionine <=> ATP + L-Methionine + H2O (R00177, EC 2.5.1.6). Catalysed by S-adenosylmethionine synthetase: metK (LCW13_16835).
2. S-Adenosyl-L-methionine => S-Adenosyl-L-homocysteine. Reaction R10404. No gene is listed for this step.
3. S-Adenosyl-L-homocysteine => S-Ribosyl-L-homocysteine. S-Adenosyl-L-homocysteine + H2O <=> S-Ribosyl-L-homocysteine + Adenine (R00194, EC 3.2.2.9). Catalysed by adenosylhomocysteine nucleosidase: mtnN (LCW13_12390).
4. S-Ribosyl-L-homocysteine => L-Homocysteine. S-Ribosyl-L-homocysteine <=> (S)-4,5-Dihydroxypentane-2,3-dione + L-Homocysteine (R01291, EC 4.4.1.21). Catalysed by S-ribosylhomocysteine lyase: luxS (LCW13_00030).
5. L-Homocysteine => L-Cystathionine. Reaction R10305. No gene is listed for this step.
6. L-Cystathionine => L-Cysteine. Reaction R01001. No gene is listed for this step.

## Tyrosine biosynthesis, chorismate => arogenate => tyrosine (module M00040, partly present)
1. Chorismate <=> Prephenate (R01715, EC 5.4.99.5). Catalysed by chorismate mutase / prephenate dehydratase: pheA (LCW13_13390).
2. Prephenate => L-Arogenate. Reaction R01731. No gene is listed for this step.
3. L-Arogenate => L-Tyrosine. L-Arogenate + NAD+ <=> L-Tyrosine + CO2 + NADH + H+ (R00732, EC 1.3.1.43). Catalysed by cyclohexadieny/prephenate dehydrogenase / 3-phosphoshikimate 1-carboxyvinyltransferase: LCW13_13385.

## Formaldehyde assimilation, ribulose monophosphate pathway (module M00345, partly present)
1. D-Ribulose 5-phosphate + Formaldehyde <=> D-arabino-Hex-3-ulose 6-phosphate. Reaction R05338. No gene is listed for this step.
2. D-arabino-Hex-3-ulose 6-phosphate <=> D-Fructose 6-phosphate. Reaction R05339. No gene is listed for this step.
3. D-Fructose 6-phosphate <=> D-Fructose 1,6-bisphosphate. ATP + D-Fructose 6-phosphate <=> ADP + D-Fructose 1,6-bisphosphate (R00756, EC 2.7.1.11). Catalysed by ATP-dependent phosphofructokinase / diphosphate-dependent phosphofructokinase: LCW13_04200.
4. D-Fructose 1,6-bisphosphate <=> D-Glyceraldehyde 3-phosphate. D-Fructose 1,6-bisphosphate <=> Glycerone phosphate + D-Glyceraldehyde 3-phosphate (R01068, EC 4.1.2.13). Catalysed by fructose-bisphosphate aldolase, class II: fba (LCW13_16855).

## Further reactions
- L-Threonine => 2-Oxobutanoate. L-Threonine <=> 2-Oxobutanoate + Ammonia (R00996, EC 4.3.1.19). Catalysed by threonine dehydratase: ilvA (LCW13_00120), LCW13_13570.
- Prephenate => Phenylpyruvate. Prephenate <=> Phenylpyruvate + H2O + CO2 (R01373, EC 4.2.1.51, 4.2.1.91). Catalysed by cyclohexadienyl dehydratase: LCW13_05120; prephenate dehydratase: LCW13_04325; chorismate mutase / prephenate dehydratase: pheA.
- Phenylpyruvate => L-Phenylalanine. L-Phenylalanine + 2-Oxoglutarate <=> Phenylpyruvate + L-Glutamate (R00694, EC 2.6.1.1, 2.6.1.9). Catalysed by aspartate aminotransferase: LCW13_12260; histidinol-phosphate aminotransferase: LCW13_00470, hisC, LCW13_07340.
- Prephenate => 3-(4-Hydroxyphenyl)pyruvate. Prephenate + NAD+ <=> 3-(4-Hydroxyphenyl)pyruvate + CO2 + NADH + H+ (R01728, EC 1.3.1.12). Catalysed by cyclohexadieny/prephenate dehydrogenase / 3-phosphoshikimate 1-carboxyvinyltransferase: LCW13_13385.
- 3-(4-Hydroxyphenyl)pyruvate => L-Tyrosine. L-Tyrosine + 2-Oxoglutarate <=> 3-(4-Hydroxyphenyl)pyruvate + L-Glutamate (R00734, EC 2.6.1.1, 2.6.1.9). Catalysed by aspartate aminotransferase: LCW13_12260; histidinol-phosphate aminotransferase: LCW13_00470, hisC, LCW13_07340.
- L-Arogenate => L-Phenylalanine. L-Arogenate <=> L-Phenylalanine + H2O + CO2 (R00691, EC 4.2.1.51, 4.2.1.91). Catalysed by cyclohexadienyl dehydratase: LCW13_05120; prephenate dehydratase: LCW13_04325; chorismate mutase / prephenate dehydratase: pheA.
- D-Ribose 5-phosphate => 5-Phospho-alpha-D-ribose 1-diphosphate. ATP + D-Ribose 5-phosphate <=> AMP + 5-Phospho-alpha-D-ribose 1-diphosphate (R01049, EC 2.7.6.1). Catalysed by ribose-phosphate pyrophosphokinase: LCW13_03335.
- L-Aspartate 4-semialdehyde => L-2,4-Diaminobutanoate. L-Glutamate + L-Aspartate 4-semialdehyde <=> 2-Oxoglutarate + L-2,4-Diaminobutanoate (R06977, EC 2.6.1.76). Catalysed by diaminobutyrate-2-oxoglutarate transaminase: ectB (LCW13_09075).
- Pyruvate => Oxaloacetate. ATP + Pyruvate + HCO3- <=> ADP + Orthophosphate + Oxaloacetate (R00344, EC 6.4.1.1). Catalysed by pyruvate carboxylase subunit A: LCW13_04305; pyruvate carboxylase subunit B: oadA (LCW13_04310).
- 3-Methyl-2-oxobutanoic acid => alpha-Isopropylmalate. alpha-Isopropylmalate + CoA <=> Acetyl-CoA + 3-Methyl-2-oxobutanoic acid + H2O (R01213, EC 2.3.3.13). Catalysed by 2-isopropylmalate synthase: LCW13_12195.
- alpha-Isopropylmalate => (2R,3S)-3-Isopropylmalate. (2R,3S)-3-Isopropylmalate <=> alpha-Isopropylmalate (R10170, EC 4.2.1.33). Catalysed by 3-isopropylmalate/(R)-2-methylmalate dehydratase large subunit: leuC; 3-isopropylmalate/(R)-2-methylmalate dehydratase small subunit: leuD.
- (2R,3S)-3-Isopropylmalate => 4-Methyl-2-oxopentanoate. (2R,3S)-3-Isopropylmalate + NAD+ <=> 4-Methyl-2-oxopentanoate + CO2 + NADH + H+ (R10052, EC 1.1.1.85). Catalysed by 3-isopropylmalate dehydrogenase: leuB.
- L-Aspartate <=> Oxaloacetate. L-Aspartate + 2-Oxoglutarate <=> Oxaloacetate + L-Glutamate (R00355, EC 2.6.1.1). Catalysed by aspartate aminotransferase: LCW13_12260.
- L-Glutamate => L-Glutamine. ATP + L-Glutamate + Ammonia <=> ADP + Orthophosphate + L-Glutamine (R00253, EC 6.3.1.2). Catalysed by glutamine synthetase: LCW13_03415, LCW13_03430, glnA (LCW13_16905).
- L-Glutamine => L-Glutamate. 2 L-Glutamate + NADP+ <=> L-Glutamine + 2-Oxoglutarate + NADPH + H+ (R00114, EC 1.4.1.13). Catalysed by glutamate synthase (NADPH) large chain: gltB (LCW13_15315); glutamate synthase (NADPH) small chain: LCW13_15310.
- L-Threonine <=> Glycine. L-Threonine <=> Glycine + Acetaldehyde (R00751, EC 4.1.2.48). Catalysed by threonine aldolase: LCW13_01625.
- Glycine <=> L-Serine. 5,10-Methylenetetrahydrofolate + Glycine + H2O <=> Tetrahydrofolate + L-Serine (R00945, EC 2.1.2.1). Catalysed by glycine hydroxymethyltransferase: LCW13_02330, LCW13_12975.
- L-Serine => Pyruvate. L-Serine <=> Pyruvate + Ammonia (R00220, EC 4.3.1.17, 4.3.1.19). Catalysed by L-serine dehydratase: LCW13_14970; threonine dehydratase: ilvA, LCW13_13570.
- 2-Oxoglutarate <=> L-Glutamate. L-Alanine + 2-Oxoglutarate <=> Pyruvate + L-Glutamate (R00258, EC 2.6.1.2). Catalysed by alanine-synthesizing transaminase: LCW13_13950.
- (S)-1-Pyrroline-5-carboxylate => L-Proline. L-Proline + NAD+ <=> (S)-1-Pyrroline-5-carboxylate + NADH + H+ (R01248, EC 1.5.1.2). Catalysed by pyrroline-5-carboxylate reductase: proC, LCW13_04015.
- O-Phospho-L-serine => L-Cysteine. O-Phospho-L-serine + Hydrogen sulfide <=> L-Cysteine + Orthophosphate (R07274, EC 2.5.1.47). Catalysed by cysteine synthase: cysK, LCW13_14045.
- L-Phenylalanine => L-Tyrosine. Tetrahydrobiopterin + L-Phenylalanine + Oxygen <=> Dihydrobiopterin + L-Tyrosine + H2O (R01795, EC 1.14.16.1). Catalysed by phenylalanine-4-hydroxylase: phhA (LCW13_12250).
- O-Acetyl-L-serine => S-Sulfo-L-cysteine. O-Acetyl-L-serine + Thiosulfate <=> S-Sulfo-L-cysteine + Acetate (R03132, EC 2.5.1.144). Catalysed by S-sulfo-L-cysteine synthase (O-acetyl-L-serine-dependent): cysM (LCW13_04775).
- L-Histidinol => L-Histidine. L-Histidinol + 2 NAD+ + H2O <=> L-Histidine + 2 NADH + 2 H+ (R01158, EC 1.1.1.23). Catalysed by histidinol dehydrogenase: hisD.
- L-Leucine <=> 4-Methyl-2-oxopentanoate. L-Leucine + 2-Oxoglutarate <=> 4-Methyl-2-oxopentanoate + L-Glutamate (R01090, EC 2.6.1.42). Catalysed by branched-chain amino acid aminotransferase: LCW13_01475, LCW13_10935.

## Modules complete in this genome
- Valine/isoleucine biosynthesis, pyruvate => valine / 2-oxobutanoate => isoleucine (M00019)
- Serine biosynthesis, glycerate-3P => serine (M00020)
- Cysteine biosynthesis, serine => cysteine (M00021)
- Shikimate pathway, phosphoenolpyruvate + erythrose-4P => chorismate (M00022)
- Tryptophan biosynthesis, chorismate => tryptophan (M00023)
- Histidine biosynthesis, PRPP => histidine (M00026)
- Ectoine biosynthesis, aspartate => ectoine (M00033)
- Citrate cycle, first carbon oxidation, oxaloacetate => 2-oxoglutarate (M00010)
- Glycolysis, core module involving three-carbon compounds (M00002)
- PRPP biosynthesis, ribose-5P => PRPP (M00005)
- Pentose phosphate pathway, non-oxidative phase, fructose-6P => ribose-5P (M00007)
- Proline biosynthesis, glutamate => proline (M00015)
- Lysine biosynthesis, succinyl-DAP pathway, aspartate => lysine (M00016)
- Threonine biosynthesis, aspartate => homoserine => threonine (M00018)
- Isoleucine biosynthesis, threonine => 2-oxobutanoate => isoleucine (M00570)
- Leucine biosynthesis, 2-oxoisovalerate => 2-oxoisocaproate (M00432)
- Arginine biosynthesis, ornithine => arginine (M00844)
